698955.3 (emmamglass/bacterialvaginosis_interactions): Porphyrin and chlorophyll metabolism
Organism: Gardnerella vaginalis 55152
11 reactions and 12 genes.
The model file names no subsystems; reactions are grouped by the subsystem or pathway that their identifiers have in BiGG, VMH, KEGG or MetaCyc, so a group may be only a fragment of its pathway.
The model names genes by KEGG entries, such as fpr:FP2_02770. These are probably homologs, not this organism's own genes.

1. S-Adenosyl-L-Methionine:Cobalt-Precorrin-5B (C1)-Methyltransferase (rxn07587_c), EC 2.1.1.195
   S-Adenosyl-L-methionine + Cobalt-precorrin 5B <=> S-Adenosyl-homocysteine + Cobalt-precorrin 6 + H+  (cytosol)
   Genes: fpr:FP2_02770 or pth:PTH_0951 or fpra:CG447_11805

2. CobT (rxn38087_c), EC 2.4.2.21
   Nicotinate ribonucleotide + Dimethylbenzimidazole <=> Niacin + alpha-Ribazole 5'-phosphate + H+  (cytosol)
   Genes: bpl:BURPS1106A_1037

3. alpha-ribazole 5-phosphate phosphatase (rxn03150_c), EC 3.1.3.73
   H2O + alpha-Ribazole 5'-phosphate => alpha-Ribazole + Phosphate  (cytosol)
   Genes: cjk:jk0669

4. (S)-4-Amino-5-oxopentanoate 4,5-aminomutase (rxn38136_c), EC 5.4.3.8
   L-Glutamate1-semialdehyde <=> 5-Aminolevulinate  (cytosol)
   Genes: ckp:ckrop_1905

5. Coproporphyrinogen-Iii:S-Adenosyl-L-Methionine Oxidoreductase(Decarboxylating) (rxn32318_c), EC 1.3.98.3, 1.3.99.22
   CoproporphyrinogenIII + 2 S-Adenosyl-L-methionine <=> 2 L-Methionine + ProtoporphyrinogenIX + 2 5'-Deoxyadenosine + 2 CO2  (cytosol)
   Genes: dfo:Dform_00671

6. Protoporphyrinogen Oxidase (rxn20627_c), EC 1.3.3.4
   3 O2 + ProtoporphyrinogenIX <=> 3 H2O2 + Protoporphyrin  (cytosol)

7. Magnesium-protoporphyrin IX chelatase (rxn38539_c), EC 6.6.1.1
   Mg + Protoporphyrin + H2O + ATP <=> Mg-protoporphyrin IX + ADP + Phosphate + 3 H+  (cytosol)
   Genes: ssan:NX02_18490 or mka:MK0192

8. Anaerobic Cobalt Chelatase (rxn37661_c), EC 4.99.1.3
   Co2+ + Sirohydrochlorin <=> Cobalt-precorrin 2 + 2 H+  (cytosol)
   Genes: kal:KALB_1452

9. 3-vinylbacteriochlorophyllide-a:ferredoxin oxidoreductase (rxn15923_c)
   Chlorophyllide + 2 H+ + Reducedferredoxin <=> 2-deacetyl-2-vinyl bacteriochlorophyllide a + Oxidizedferredoxin  (cytosol)
   Genes: paa:Paes_1535

10. 3-hydroxyethylbacteriochlorophyllide-a:ferredoxin oxidoreductase (rxn15930_c)
   2-devinyl-2-hydroxyethylchlorophyllide a + 2 H+ + Reducedferredoxin <=> 3-Hydroxyethylbacteriochlorophyllide a + Oxidizedferredoxin  (cytosol)
   Genes: paa:Paes_1535

11. adenosylcobyric acid synthase (glutamine-hydrolysing) (rxn03540_c), EC 6.3.5.10
   Adenosyl cobyrinate diamide + 4 H2O + 4 ATP + 4 L-Glutamine <=> Adenosylcobyric acid + 4 ADP + 4 Phosphate + 4 L-Glutamate + 4 H+  (cytosol)
   Genes: anx:ACH33_02945

Genes: fpr:FP2_02770, pth:PTH_0951, fpra:CG447_11805, bpl:BURPS1106A_1037, ssan:NX02_18490, mka:MK0192, ckp:ckrop_1905, dfo:Dform_00671, kal:KALB_1452, paa:Paes_1535, cjk:jk0669, anx:ACH33_02945